Aliivibrio_sp_A26_bc70_testmultiplegenomes (TheMEMOLab/SalmonMicrobialGenomeAtlas_SMGA): Glyoxylate and dicarboxylate metabolism
Organism: an organism or community that the file does not name
7 reactions and 7 genes.

reaction | equation | compartment | EC | gene rule | PMID
FDH: Formate Dehydrogenase | Formate + NAD+ => CO2 + NADH | cytosol | 1.2.1.2 | Aliivibrio_sp._A26_bc70__testmultiplegenomes.RAST.CDS.1427 | -
GLXS: Glyoxylate synthase, reversible | CoA + H+ + L-malate <=> Acetyl-CoA + glyoxylate + H2O | cytosol | - | Aliivibrio_sp._A26_bc70__testmultiplegenomes.RAST.CDS.705 | -
GLXO1: Glyoxylate Oxidase | glyoxylate + H2O + NAD+ => 2 H+ + NADH + oxalate(2-) | cytosol | - | Aliivibrio_sp._A26_bc70__testmultiplegenomes.RAST.CDS.1016 or Aliivibrio_sp._A26_bc70__testmultiplegenomes.RAST.CDS.1752 | -
GLYCLTDx: Glycolate dehydrogenase (NAD) | glyoxylate + H+ + NADH => glycolate + NAD+ | cytosol | 1.1.1.26, 1.1.1.29, 1.1.1.79 | Aliivibrio_sp._A26_bc70__testmultiplegenomes.RAST.CDS.277 | -
PGLYCP: Phosphoglycolate Phosphatase | 2-phosphonatoglycolate(3-) + H2O => glycolate + phosphate | cytosol | 3.1.3.18 | Aliivibrio_sp._A26_bc70__testmultiplegenomes.RAST.CDS.402 | -
TRSAR: tartronate semialdehyde reductase irreversible | 2-Hydroxy-3-oxopropanoate + H+ + NADH => D-glycerate + NAD+ | cytosol | - | Aliivibrio_sp._A26_bc70__testmultiplegenomes.RAST.CDS.4039 | -
TRSARry: tartronate semialdehyde reductase, NADP | 2-Hydroxy-3-oxopropanoate + H+ + NADPH <=> D-glycerate + NADP+ | cytosol | - | Aliivibrio_sp._A26_bc70__testmultiplegenomes.RAST.CDS.4039 | -